AGORA2 Bacillus cereus VD156: Pyrimidine synthesis
Organism: Bacillus cereus VD156
21 reactions and 22 genes.

1. Carbamoyl-Phosphate Synthase (Glutamine-Hydrolysing) (CBPS), EC 6.3.5.5
   2 ATP + L-glutamine + H2O + Bicarbonate → 2 ADP + Carbamoyl phosphate + L-glutamate + 2 H+ + phosphate  (cytosol)
   Genes: 1053239.3.1783_4.peg or 1053239.3.1784_1.peg

2. aspartate carbamoyltransferase (ASPCT), EC 2.1.3.2
   L-aspartate + Carbamoyl phosphate → N-Carbamoyl-L-aspartate + H+ + phosphate  (cytosol)
   Genes: 1053239.3.1781_5.peg

3. Dihydroorotase (DHORTS), EC 3.5.2.3
   (S)-dihydroorotate + H2O ⇌ N-Carbamoyl-L-aspartate + H+  (cytosol)
   Genes: 1053239.3.1782_6.peg

4. CTP Synthase (Glutamine) (CTPS2), EC 6.3.4.2
   ATP + L-glutamine + H2O + UTP → ADP + CTP + L-glutamate + 2 H+ + phosphate  (cytosol)
   Genes: 1053239.3.233_19.peg

5. Orotidine-5-phosphate pyrophosphate phosphoribosyltransferase (OROTPT), EC 2.4.2.10
   Orotate + 5-Phospho-alpha-D-ribose 1-diphosphate → Orotidine 5-phosphate + Diphosphate  (cytosol)
   Genes: 1053239.3.1788_13.peg

6. Orotidine-5-Phosphate Decarboxylase (OMPDC), EC 4.1.1.23
   H+ + Orotidine 5-phosphate → CO2 + UMP  (cytosol)
   Genes: 1053239.3.1787_14.peg

7. Uridine Kinase (ATP:Uridine) (URIK1), EC 2.7.1.213, 2.7.1.48
   ATP + Uridine → ADP + H+ + UMP  (cytosol)
   Genes: IK7_RS06285 or (WP_000106105.1 or WP_001080544.1 or IK7_RS13450 or IK7_RS13725 or WP_000537078.1 or IK7_RS12955)

8. cytidine kinase (dCTP:Cytidine) (URIK10), EC 2.7.1.48
   Cytidine + dCTP → CMP + dCDP + H+  (cytosol)
   Genes: IK7_RS06285

9. cytidine kinase (dUTP:Cytidine) (URIK11), EC 2.7.1.48
   Cytidine + dUTP → CMP + dUDP + H+  (cytosol)
   Genes: IK7_RS06285

10. cytidine kinase (dATP:Cytidine) (URIK12), EC 2.7.1.48
   Cytidine + dATP → CMP + dADP + H+  (cytosol)
   Genes: IK7_RS06285

11. cytidine kinase (dGTP:Cytidine) (URIK13), EC 2.7.1.48
   Cytidine + dGTP → CMP + dGDP + H+  (cytosol)
   Genes: IK7_RS06285

12. cytidine kinase (dTTP:Cytidine) (URIK14), EC 2.7.1.48
   Cytidine + dTTP → CMP + dTDP + H+  (cytosol)
   Genes: IK7_RS06285

13. uridine kinase (GTP:Uridine) (URIK2), EC 2.7.1.48
   GTP + Uridine → GDP + H+ + UMP  (cytosol)
   Genes: IK7_RS06285 or (IK7_RS12955 or WP_000537078.1 or IK7_RS13725 or WP_001080544.1 or IK7_RS13450 or WP_000106105.1)

14. uridine kinase (ITP:Uridine) (URIK3), EC 2.7.1.48
   ITP(3-) + Uridine → H+ + IDP(3-) + UMP  (cytosol)
   Genes: IK7_RS06285 or (WP_000106105.1 or WP_001080544.1 or IK7_RS13450 or IK7_RS12955 or IK7_RS13725 or WP_000537078.1)

15. uridine kinase (UTP:Uridine) (URIK4), EC 2.7.1.48
   Uridine + UTP → H+ + UDP + UMP  (cytosol)
   Genes: IK7_RS06285

16. uridine kinase (dCTP:Uridine) (URIK5), EC 2.7.1.48
   dCTP + Uridine → dCDP + H+ + UMP  (cytosol)
   Genes: IK7_RS06285

17. uridine kinase (dUTP:Uridine) (URIK6), EC 2.7.1.48
   dUTP + Uridine → dUDP + H+ + UMP  (cytosol)
   Genes: IK7_RS06285

18. uridine kinase (dATP:Uridine) (URIK7), EC 2.7.1.48
   dATP + Uridine → dADP + H+ + UMP  (cytosol)
   Genes: IK7_RS06285

19. uridine kinase (dGTP:Uridine) (URIK8), EC 2.7.1.48
   dGTP + Uridine → dGDP + H+ + UMP  (cytosol)
   Genes: IK7_RS06285

20. uridine kinase (dTTP:Uridine) (URIK9), EC 2.7.1.48
   dTTP + Uridine → dTDP + H+ + UMP  (cytosol)
   Genes: IK7_RS06285

21. yUMP synthetase (YUMPS), EC 4.2.1.70
   alpha-D-Ribose 5-phosphate + uracil ⇌ H2O + Pseudouridine 5-phosphate  (cytosol)
   Genes: ((IK7_RS23025 or IK7_RS05160 or IK7_RS24760) and IK7_RS09460) or (IK7_RS04290 and (IK7_RS21130 or WP_000440556.1) and unknown genes and IK7_RS09045)

Genes: 1053239.3.1781_5.peg, 1053239.3.1783_4.peg, 1053239.3.1784_1.peg, 1053239.3.233_19.peg, 1053239.3.1782_6.peg, 1053239.3.1787_14.peg, 1053239.3.1788_13.peg, IK7_RS06285, WP_000106105.1, WP_001080544.1, IK7_RS13450, IK7_RS13725, WP_000537078.1, IK7_RS12955, IK7_RS23025, IK7_RS05160, IK7_RS24760, IK7_RS09460, IK7_RS04290, IK7_RS21130, WP_000440556.1, IK7_RS09045